One subsystem of EMBL GEMs Alistipes indistinctus YIT 12060, a genome-scale metabolic model of Alistipes indistinctus YIT 12060: 4 reactions and 4 genes.
The model file names no subsystems; reactions are grouped by the subsystem or pathway that their identifiers have in BiGG, VMH, KEGG or MetaCyc, so a group may be only a fragment of its pathway.

1. DCMP deaminase, EC 3.5.4.12
   DCMP + H+ + H2O <=> DUMP + Ammonium  (cytosol)
   Genes: NQ495_RS06435 [WP_009133774_1]

2. ITP:cytidine 5'-phosphotransferase, EC 2.7.1.48
   Cytidine + ITP => CMP + H+ + IDP  (cytosol)
   Genes: udk [WP_009134798_1]

3. Nucleoside-triphosphatase (UTP), EC 3.6.1.5
   H2O + UTP => H+ + Phosphate + UDP  (cytosol)
   Genes: NQ495_RS08590 [WP_009132826_1]

4. Uridine kinase (ITP:Uridine), EC 2.7.1.48
   ITP + Uridine => H+ + IDP + UMP  (cytosol)
   Genes: NQ495_RS10545 [WP_009133220_1] or udk [WP_009134798_1]

Genes: NQ495_RS06435, udk, NQ495_RS08590, NQ495_RS10545

Subsystem: Pyrimidine metabolism